Glycerophospholipid metabolism - Limosilactobacillus reuteri I5007
KEGG pathway lrt00564
Organism: Limosilactobacillus reuteri I5007 (Prokaryotes > Bacteria > Bacilli > Limosilactobacillus)
The steps and any description are KEGG's general ones. This genome's genes are matched to them by orthology.
Class: Metabolism > Lipid metabolism

## Reactions
* Phosphatidate => CDP-diacylglycerol. CTP + Phosphatidate <=> Diphosphate + CDP-diacylglycerol (R01799, EC 2.7.7.41). Catalysed by phosphatidate cytidylyltransferase: LRI_1219.
* 1,2-Diacyl-sn-glycerol => Phosphatidate. ATP + 1,2-Diacyl-sn-glycerol <=> ADP + Phosphatidate (R02240, EC 2.7.1.107). Catalysed by diacylglycerol kinase (ATP): LRI_0535.
* sn-Glycero-3-phosphocholine => sn-Glycerol 3-phosphate + Choline. sn-Glycero-3-phosphocholine + H2O <=> Choline + sn-Glycerol 3-phosphate (R01030, EC 3.1.4.46). Catalysed by glycerophosphoryl diester phosphodiesterase: LRI_0076.
* sn-Glycerol 3-phosphate <=> Glycerone phosphate. sn-Glycerol 3-phosphate + NAD+ <=> Glycerone phosphate + NADH + H+ (R00842, EC 1.1.1.94). Catalysed by glycerol-3-phosphate dehydrogenase (NAD(P)+): gpsA (LRI_1569).
* 1-Acyl-sn-glycerol 3-phosphate => Phosphatidate. Phosphatidate + CoA <=> 1-Acyl-sn-glycerol 3-phosphate + Acyl-CoA (R02241, EC 2.3.1.51). Catalysed by 1-acyl-sn-glycerol-3-phosphate acyltransferase: LRI_1227.
* sn-Glycerol 3-phosphate <=> Glycerone phosphate. sn-Glycerol 3-phosphate + NADP+ <=> Glycerone phosphate + NADPH + H+ (R00844, EC 1.1.1.94). Catalysed by glycerol-3-phosphate dehydrogenase (NAD(P)+): gpsA.
* sn-Glycerol 3-phosphate => 1-Acyl-sn-glycerol 3-phosphate. Acyl phosphate + sn-Glycerol 3-phosphate <=> 1-Acyl-sn-glycerol 3-phosphate + Orthophosphate (R12241, EC 2.3.1.275). Catalysed by acyl phosphate:glycerol-3-phosphate acyltransferase: LRI_1128.
* sn-Glycero-3-phosphoethanolamine => Ethanolamine + sn-Glycerol 3-phosphate. sn-Glycero-3-phosphoethanolamine + H2O <=> Ethanolamine + sn-Glycerol 3-phosphate (R01470, EC 3.1.4.46). Catalysed by glycerophosphoryl diester phosphodiesterase: LRI_0076.
* CDP-diacylglycerol => Phosphatidylglycerophosphate. CDP-diacylglycerol + sn-Glycerol 3-phosphate <=> CMP + Phosphatidylglycerophosphate (R01801, EC 2.7.8.5). Catalysed by CDP-diacylglycerol---glycerol-3-phosphate 3-phosphatidyltransferase: LRI_1396.
* Phosphatidylglycerophosphate => Phosphatidylglycerol. Phosphatidylglycerophosphate + H2O <=> Phosphatidylglycerol + Orthophosphate (R02029, EC 3.1.3.27). Catalysed by phosphatidylglycerophosphatase: LRI_0732.
* Phosphatidylglycerol => Cardiolipin. 2 Phosphatidylglycerol <=> Cardiolipin + Glycerol (R07390, EC 2.7.8.-). Catalysed by cardiolipin synthase A/B: LRI_0057, LRI_0247.
